Ribosome biogenesis in eukaryotes - Arthrobacter sp. YN
KEGG pathway arn03008
Organism: Arthrobacter sp. YN (Prokaryotes > Bacteria > Actinomycetota > Arthrobacter)
The steps and any description are KEGG's general ones. This genome's genes are matched to them by orthology.
Only part of this genome's gene assignments is listed here.
Class: Genetic Information Processing > Translation

Ribosomes are the cellular factories responsible for making proteins. In eukaryotes, ribosome biogenesis involves the production and correct assembly of four rRNAs and about 80 ribosomal proteins. It requires hundreds of factors not present in the mature particle. In the absence of these proteins, ribosome biogenesis is stalled and cell growth is terminated even under optimal growth conditions. The primary pre-rRNA transcript is assembled into the 90S pre-ribosome, which contains both 40S and 60S assembly factors. Within this complex, the pre-rRNA is cleaved. pre-60S ribosomes are subjected to several sequential processing steps in the nucleoplasm involving numerous assembly intermediates before it is exported to the cytoplasm and matured into the 60S ribosomal subunit. The pre-40S ribosome is matured to the small ribosomal subunit in the cytoplasm by cleavage.

## Genes
* CGK93_14495: ribonuclease III [K03685; EC 3.1.26.3]
